# Sulfur cycle - Spirillospora sp. NBC_01491
KEGG pathway spiq01320
Organism: Spirillospora sp. NBC_01491 (Prokaryotes > Bacteria > Actinomycetota > Spirillospora)
Derived from the reference map by orthology, which does not show that the pathway is active here.
Class: Pathway map

[Assimilatory sulfate reduction, sulfate => H2S (module M00176, partly present)]
(1) Sulfate => Adenylyl sulfate. ATP + Sulfate <=> Diphosphate + Adenylyl sulfate (R00529, EC 2.7.7.4). Catalysed by sulfate adenylyltransferase subunit 1: OHA34_29470; sulfate adenylyltransferase subunit 2: cysD (OHA34_29465); sulfate adenylyltransferase: cysC (OHA34_29550).
(2) Adenylyl sulfate => 3'-Phosphoadenylyl sulfate. Reaction R00509. No gene is listed for this step.
(3) 3'-Phosphoadenylyl sulfate => Sulfite. Thioredoxin + 3'-Phosphoadenylyl sulfate <=> Thioredoxin disulfide + Sulfite + Adenosine 3',5'-bisphosphate (R02021, EC 1.8.4.8). Catalysed by phosphoadenosine phosphosulfate reductase: OHA34_10595.
(4) Sulfite => Hydrogen sulfide. Hydrogen sulfide + 6 Oxidized ferredoxin + 3 H2O <=> Sulfite + 6 Reduced ferredoxin + 6 H+ (R00859, EC 1.8.7.1). Catalysed by sulfite reductase (ferredoxin): OHA34_10585.
